partial TCA cycle (obligate autotrophs) in Lachnospiraceae bacterium 1 4 56FAA
Subsystem of Generated by homology with MetaCyc database (JunGeng/Microbiota-D3), a genome-scale metabolic model of Lachnospiraceae bacterium 1 4 56FAA. It holds 4 reactions and 5 genes.

- (S)-malate <=> fumarate + H2O in the system. fumarase;fumarate hydratase;fumarase C;fumarase A;fumarase B (EC 4.2.1.2), encoded by WP_009268948.1.
- NADP+ + D-threo-isocitrate <=> 2-oxoglutarate + CO2 + NADPH in the system. isocitrate dehydrogenase;NADP-dependent isocitrate dehydrogenase;NADP+-dependent isocitrate dehydrogenase (EC 1.1.1.42), encoded by WP_009266308.1.
- L-glutamate + NADP+ + H2O <=> 2-oxoglutarate + ammonium + NADPH + H+ in the system. glutamate dehydrogenase 1 (NADP-dependent);glutamate dehydrogenase 2 (NADP-dependent);glutamate dehydrogenase (NADP-dependent);L-glutamate:NADP+ oxidoreductase (deaminating) (EC 1.4.1.4), encoded by WP_009266030.1 or WP_009268640.1.
- 2-oxoglutarate + L-aspartate <=> L-glutamate + oxaloacetate in the system. aspartate aminotransferase;aspartate transaminase (EC 2.6.1.1), encoded by WP_009266442.1.

Genes: WP_009266030.1, WP_009268640.1, WP_009268948.1, WP_009266442.1, WP_009266308.1